Cardiolipin Biosynthesis CL(i-12:0/i-22:0/a-15:0/i-16:0)[rac] (PW564354)

Organism: Mus musculus
Category: Metabolic
Propagated by homology from PW514236

Description:
Cardiolipin (CL) is an important component of the inner mitochondrial membrane where it constitutes about 20% of the total lipid composition. It is essential for the optimal function of numerous enzymes that are involved in mitochondrial energy metabolism (Wikipedia). Cardiolipin biosynthesis occurs mainly in the mitochondria, but there also exists an alternative synthesis route for CDP-diacylglycerol that takes place in the endoplasmic reticulum. This second route may supplement this pathway. All membrane-localized enzymes are coloured dark green in the image. First, dihydroxyacetone phosphate (or glycerone phosphate) from glycolysis is used by the cytosolic enzyme glycerol-3-phosphate dehydrogenase [NAD(+)] to synthesize sn-glycerol 3-phosphate. Second, the mitochondrial outer membrane enzyme glycerol-3-phosphate acyltransferase esterifies an acyl-group to the sn-1 position of sn-glycerol 3-phosphate to form 1-acyl-sn-glycerol 3-phosphate (lysophosphatidic acid or LPA). Third, the enzyme 1-acyl-sn-glycerol-3-phosphate acyltransferase converts LPA into phosphatidic acid (PA or 1,2-diacyl-sn-glycerol 3-phosphate) by esterifying an acyl-group to the sn-2 position of the glycerol backbone. PA is then transferred to the inner mitochondrial membrane to continue cardiolipin synthesis. Fourth, magnesium-dependent phosphatidate cytidylyltransferase catalyzes the conversion of PA into CDP-diacylglycerol. Fifth, CDP-diacylglycerol--glycerol-3-phosphate 3-phosphatidyltransferase synthesizes phosphatidylglycerophosphate (PGP). Sixth, phosphatidylglycerophosphatase and protein-tyrosine phosphatase dephosphorylates PGP to form phosphatidylglycerol (PG). Last, cardiolipin synthase catalyzes the synthesis of cardiolipin by transferring a phosphatidyl group from a second CDP-diacylglycerol to PG. It requires a divalent metal cation cofactor.

Proteins:
Glycerol-3-phosphate dehydrogenase [NAD(+)], cytoplasmic (Gpd1, P13707); Glycerol-3-phosphate dehydrogenase [NAD(+)], cytoplasmic (Gpd1, Q5DTS5); 1-Acyl-sn-glycerol-3-phosphate acyltransferase epsilon (Agpat5, Q9D1E8); 1-acyl-sn-glycerol-3-phosphate acyltransferase epsilon (Agpat5, Q8CGN6); Phosphatidate cytidylyltransferase 2 (Cds2, Q99L43); Phosphatidate cytidylyltransferase 2 (Cds2, Q6NSU1); CDP-diacylglycerol--glycerol-3-phosphate 3-phosphatidyltransferase, mitochondrial (Pgs1, Q8BHF7); CDP-diacylglycerol--glycerol-3-phosphate 3-phosphatidyltransferase, mitochondrial (Pgs1, Q8R4R7); Phosphatidylglycerophosphatase and protein-tyrosine phosphatase 1 (Ptpmt1, Q66GT5); Phosphatidylglycerophosphatase and protein-tyrosine phosphatase 1 (Ptpmt1, Q9D622); Glycerol-3-phosphate acyltransferase; Cardiolipin synthase

Genes in the diagram:
Gpam, Crls1

Metabolites:
CDP-DG(a-15:0/i-16:0); CDP-DG(i-12:0/i-22:0); Coenzyme A; Cytidine monophosphate; Cytidine triphosphate; Dihydroxyacetone phosphate; Glycerol 3-phosphate; Hydrogen Ion; Isodocosanoyl-CoA; Isododecanoyl-CoA; LysoPA(i-12:0/0:0); NAD; NADH; PA(i-12:0/i-22:0); PG(16:0/16:0); PGP(i-12:0/i-22:0); Phosphate; Pyrophosphate; Water

Reactions among these elements:
1. Dihydroxyacetone phosphate + NADH => Glycerol 3-phosphate + NAD; catalyst: Glycerol-3-phosphate dehydrogenase [NAD(+)], cytoplasmic (Gpd1)
2. Isododecanoyl-CoA + Glycerol 3-phosphate => Coenzyme A + LysoPA(i-12:0/0:0); catalyst: Glycerol-3-phosphate acyltransferase
3. LysoPA(i-12:0/0:0) + Isodocosanoyl-CoA => PA(i-12:0/i-22:0) + Coenzyme A; catalyst: 1-Acyl-sn-glycerol-3-phosphate acyltransferase epsilon
4. Cytidine triphosphate + PA(i-12:0/i-22:0) => Pyrophosphate + CDP-DG(i-12:0/i-22:0); catalyst: Phosphatidate cytidylyltransferase 2
5. CDP-DG(i-12:0/i-22:0) + Glycerol 3-phosphate => PGP(i-12:0/i-22:0) + Cytidine monophosphate; catalyst: CDP-diacylglycerol--glycerol-3-phosphate 3-phosphatidyltransferase, mitochondrial